AGORA2 Cutibacterium acnes SK187: genome-scale metabolic model of Cutibacterium acnes SK187 (version 2.01)
AGORA2 reconstructs the metabolism of human-associated microbes: drafts from KBase/ModelSEED refined with the DEMETER pipeline (Heinken et al. 2023, PMID 36658342).

The model has 2370 reactions, 2161 metabolites and 1107 genes. Metabolites by compartment: cytosol 1696, extracellular space 465.

Subsystems (reactions, genes):
- Exchange/demand reaction: 482, 113
- Transport, extracellular: 464, 117
- Drug metabolism: 171, 2
- Glycerophospholipid metabolism: 160, 65
- Fatty acid synthesis: 117, 10
- Nucleotide interconversion: 72, 46
- Cell wall biosynthesis: 52, 27
- Xenobiotics metabolism: 37, 25
- Glycolysis/gluconeogenesis: 34, 50
- Valine, leucine, and isoleucine metabolism: 30, 23
- Folate metabolism: 28, 32
- Vitamin B12 metabolism: 28, 29
- Arginine and proline metabolism: 25, 29
- Reactions with no subsystem: 23, 52
- Pentose phosphate pathway: 22, 29
- Citric acid cycle: 21, 23
- Pyruvate metabolism: 21, 24
- Fructose and mannose metabolism: 20, 43
- Ubiquinone and other terpenoid-quinone biosynthesis: 19, 8
- Flavonoid, isoflavonoid, and polyphenol metabolism: 19, 20
- Histidine metabolism: 19, 23
- Peptide metabolism: 18, 4
- Terpenoid backbone biosynthesis: 18, 16
- Methionine and cysteine metabolism: 17, 20
- Starch and sucrose metabolism: 17, 25
- Pentose and glucuronate interconversions: 17, 25
- Glycine, serine, alanine, and threonine metabolism: 17, 24
- NAD metabolism: 17, 23
- Pyrimidine catabolism: 16, 17
- Aminosugar metabolism: 15, 23
- Thiamine metabolism: 14, 22
- Phenylalanine metabolism: 14, 20
- Lysine metabolism: 13, 15
- Purine catabolism: 13, 14
- Miscellaneous: 13, 19
- Vitamin B2 metabolism: 13, 12
- Alanine and aspartate metabolism: 12, 13
- Propanoate metabolism: 11, 18
- Purine synthesis: 11, 11
- Sphingolipid metabolism: 11, 10
- CoA synthesis: 10, 11
- Tyrosine metabolism: 10, 16
- Tryptophan metabolism: 10, 13
- Pyrimidine synthesis: 10, 12
- Heme synthesis: 10, 11
- Inositol phosphate metabolism: 9, 14
- Vitamin B6 metabolism: 9, 13
- Urea cycle: 9, 9
- Glutamate metabolism: 9, 14
- Biotin metabolism: 8, 6
- Galactose metabolism: 8, 15
- N-glycan degradation: 7, 10
- Glyoxylate and dicarboxylate metabolism: 6, 5
- Beta-alanine metabolism: 6, 8
- Sulfur metabolism: 6, 9
- Plant polysaccharide degradation: 5, 5
- Glutathione metabolism: 5, 8
- Unassigned: 5, 19
- Fatty acid oxidation: 4, 5
- Nucleotide salvage pathway: 4, 7
- Others: 4, 13
- Phenylpropanoid biosynthesis: 4, 2
- Cholesterol metabolism: 4, 3
- Squalene and cholesterol synthesis: 4, 6
- Zeatin biosynthesis: 3, 3
- Nucleotide sugar metabolism: 3, 5
- Methane metabolism: 3, 2
- Lipopolysaccharide biosynthesis: 3, 4
- Isoquinoline alkaloid biosynthesis: 3, 3
- Aminobenzoate degradation: 2, 5
- Butanoate metabolism: 2, 1
- Atrazine degradation: 2, 2
- Oxidative phosphorylation: 2, 6
- Cyanoamino acid metabolism: 2, 5
- Benzoate degradation: 2, 2
- Nicotine degradation: 2, 2
- Bile acid metabolism: 2, 1
- tRNA Charging: 2, 3
- Tetrahydrobiopterin metabolism: 2, 2
- Xylene degradation: 2, 1
- Limonene and pinene degradation: 2, 2
- Vitamin A metabolism: 2, 5
- ROS detoxification: 2, 6
- Carbon fixation pathways in prokaryotes: 1, 1
- Polycyclic aromatic hydrocarbon degradation: 1, 1
- Ether lipid metabolism: 1, 1
- Stilbene, coumarine and lignin synthesis: 1, 2
- C5-branched dibasic acid metabolism: 1, 2
- Toluene degradation: 1, 1
- Steroid metabolism: 1, 1
- Alkaloid synthesis: 1, 1
- Heparan sulfate degradation: 1, 2
- Geraniol degradation: 1, 2
- Glycosphingolipid metabolism: 1, 5
- Ascorbate and aldarate metabolism: 1, 1
- Histone phosphorylation: 1, 2
- O-glycan degradation: 1, 1
- Nitrogen metabolism: 1, 1
- Oxalate metabolism: 1, 2
- Carbon fixation in photosynthetic organisms: 1, 1
- Taurine and hypotaurine metabolism: 1, 2
- CoA catabolism: 1, 1
- Bile acid synthesis: 1, 4